A KEGG organism pathway
Organism: Klebsiella grimontii (Prokaryotes > Bacteria > Enterobacteria > Klebsiella)
The steps and any description are KEGG's general ones. This genome's genes are matched to them by orthology.

[Reaction sequence 1]
(1) Benzoate => (1R,6S)-1,6-Dihydroxycyclohexa-2,4-diene-1-carboxylate. Benzoate + NADH + H+ + Oxygen <=> (1R,6S)-1,6-Dihydroxycyclohexa-2,4-diene-1-carboxylate + NAD+ (R05621, EC 1.14.12.10). Catalysed by benzoate/toluate 1,2-dioxygenase subunit alpha: JJJ10_14650; benzoate/toluate 1,2-dioxygenase subunit beta: benB (JJJ10_14645); benzoate/toluate 1,2-dioxygenase reductase component: JJJ10_14640.
(2) (1R,6S)-1,6-Dihydroxycyclohexa-2,4-diene-1-carboxylate => Catechol. (1R,6S)-1,6-Dihydroxycyclohexa-2,4-diene-1-carboxylate + NAD+ <=> Catechol + NADH + CO2 + H+ (R00813, EC 1.3.1.25). Catalysed by dihydroxycyclohexadiene carboxylate dehydrogenase: JJJ10_14635.
(3) New starting compound: Toluate => cis-1,2-Dihydroxy-4-methylcyclohexa-3,5-diene-1-carboxylate. Toluate + Oxygen + NADH + H+ <=> cis-1,2-Dihydroxy-4-methylcyclohexa-3,5-diene-1-carboxylate + NAD+ (R05290, EC 1.14.12.-). Catalysed by benzoate/toluate 1,2-dioxygenase subunit alpha: JJJ10_14650; benzoate/toluate 1,2-dioxygenase subunit beta: benB; benzoate/toluate 1,2-dioxygenase reductase component: JJJ10_14640.
(4) cis-1,2-Dihydroxy-4-methylcyclohexa-3,5-diene-1-carboxylate => 4-Methylcatechol. cis-1,2-Dihydroxy-4-methylcyclohexa-3,5-diene-1-carboxylate + NAD+ <=> 4-Methylcatechol + CO2 + NADH + H+ (R05292, EC 1.3.1.67). Catalysed by dihydroxycyclohexadiene carboxylate dehydrogenase: JJJ10_14635.
(5) New starting compound: o-Toluate => 1,2-Dihydroxy-6-methylcyclohexa-3,5-dienecarboxylate. o-Toluate + Oxygen + NADH + H+ <=> 1,2-Dihydroxy-6-methylcyclohexa-3,5-dienecarboxylate + NAD+ (R05428, EC 1.14.12.-). Catalysed by benzoate/toluate 1,2-dioxygenase subunit alpha: JJJ10_14650; benzoate/toluate 1,2-dioxygenase subunit beta: benB; benzoate/toluate 1,2-dioxygenase reductase component: JJJ10_14640.
(6) 1,2-Dihydroxy-6-methylcyclohexa-3,5-dienecarboxylate => 2,3-Dihydroxytoluene. 1,2-Dihydroxy-6-methylcyclohexa-3,5-dienecarboxylate + NAD+ <=> 2,3-Dihydroxytoluene + NADH + CO2 + H+ (R05314, EC 1.3.1.68). Catalysed by dihydroxycyclohexadiene carboxylate dehydrogenase: JJJ10_14635.
(7) New starting compound: m-Methylbenzoate => 1,6-Dihydroxy-5-methylcyclohexa-2,4-dienecarboxylate. m-Methylbenzoate + NADH + Oxygen + H+ <=> 1,6-Dihydroxy-5-methylcyclohexa-2,4-dienecarboxylate + NAD+ (R05665, EC 1.14.12.-). Catalysed by benzoate/toluate 1,2-dioxygenase subunit alpha: JJJ10_14650; benzoate/toluate 1,2-dioxygenase subunit beta: benB; benzoate/toluate 1,2-dioxygenase reductase component: JJJ10_14640.
(8) 1,6-Dihydroxy-5-methylcyclohexa-2,4-dienecarboxylate => 2,3-Dihydroxytoluene. 1,6-Dihydroxy-5-methylcyclohexa-2,4-dienecarboxylate + NAD+ <=> 2,3-Dihydroxytoluene + CO2 + NADH + H+ (R05309, EC 1.3.1.-). Catalysed by dihydroxycyclohexadiene carboxylate dehydrogenase: JJJ10_14635.

[Reaction sequence 2]
(1) 3,4-Dihydroxyphenylacetate => 2-Hydroxy-5-carboxymethylmuconate semialdehyde. 3,4-Dihydroxyphenylacetate + Oxygen <=> 2-Hydroxy-5-carboxymethylmuconate semialdehyde (R03303, EC 1.13.11.15). Catalysed by 3,4-dihydroxyphenylacetate 2,3-dioxygenase: hpaD (JJJ10_24225).
(2) 2-Hydroxy-5-carboxymethylmuconate semialdehyde => 5-Carboxymethyl-2-hydroxymuconate. 2-Hydroxy-5-carboxymethylmuconate semialdehyde + NAD+ + H2O <=> 5-Carboxymethyl-2-hydroxymuconate + NADH + H+ (R04418, EC 1.2.1.60). Catalysed by 5-carboxymethyl-2-hydroxymuconic-semialdehyde dehydrogenase: hpaE (JJJ10_24220).
(3) 5-Carboxymethyl-2-hydroxymuconate <=> 5-Carboxy-2-oxohept-3-enedioate (R04379, EC 5.3.3.10). Catalysed by 5-carboxymethyl-2-hydroxymuconate isomerase: JJJ10_24230.
(4) 5-Carboxy-2-oxohept-3-enedioate => 2-Hydroxyhepta-2,4-dienedioate. 5-Carboxy-2-oxohept-3-enedioate <=> 2-Hydroxyhepta-2,4-dienedioate + CO2 (R04380, EC 4.1.1.68). Catalysed by 5-oxopent-3-ene-1,2,5-tricarboxylate decarboxylase / 2-hydroxyhepta-2,4-diene-1,7-dioate isomerase: JJJ10_24210, JJJ10_24215.
(5) 2-Hydroxyhepta-2,4-dienedioate => 2-Oxohept-3-enedioate. 2-Oxohept-3-enedioate <=> 2-Hydroxyhepta-2,4-dienedioate (R04134, EC 5.3.3.-). Catalysed by 5-oxopent-3-ene-1,2,5-tricarboxylate decarboxylase / 2-hydroxyhepta-2,4-diene-1,7-dioate isomerase: JJJ10_24210, JJJ10_24215.

[Reaction sequence 3]
(1) Catechol => cis,cis-Muconate. Catechol + Oxygen <=> cis,cis-Muconate (R00817, EC 1.13.11.1). Catalysed by catechol 1,2-dioxygenase: catA (JJJ10_14655).
(2) cis,cis-Muconate <=> (S)-5-Oxo-2,5-dihydrofuran-2-acetate (R06989, EC 5.5.1.1). Catalysed by muconate cycloisomerase: JJJ10_14665.
(3) (S)-5-Oxo-2,5-dihydrofuran-2-acetate <=> 2-Oxo-2,3-dihydrofuran-5-acetate (R06990, EC 5.3.3.4). Catalysed by muconolactone D-isomerase: catC (JJJ10_14660).
(4) 2-Oxo-2,3-dihydrofuran-5-acetate => 3-Oxoadipate. 2-Oxo-2,3-dihydrofuran-5-acetate + H2O <=> 3-Oxoadipate (R02991, EC 3.1.1.24). Catalysed by 3-oxoadipate enol-lactonase: pcaD (JJJ10_12920).

[Reaction sequence 4 (genes listed for only part of it)]
(1) p-Xylene => 4-Methylbenzyl alcohol. Reaction R05288. No gene is listed for this step.
(2) 4-Methylbenzyl alcohol => p-Tolualdehyde. 4-Methylbenzyl alcohol + NAD+ <=> p-Tolualdehyde + NADH + H+ (R05282, EC 1.1.1.90). Catalysed by aryl-alcohol dehydrogenase: JJJ10_25820.
(3) p-Tolualdehyde => Toluate. p-Tolualdehyde + NADP+ + H2O <=> Toluate + NADPH + H+ (R05289, EC 1.2.1.28). Catalysed by benzaldehyde dehydrogenase (NAD): JJJ10_14895.
(4) New starting compound: o-Xylene => 2-Methylbenzyl alcohol. Reaction R05442. No gene is listed for this step.
(5) 2-Methylbenzyl alcohol => 2-Methylbenzaldehyde. 2-Methylbenzyl alcohol + NAD+ <=> 2-Methylbenzaldehyde + NADH + H+ (R05348, EC 1.1.1.90). Catalysed by aryl-alcohol dehydrogenase: JJJ10_25820.
(6) 2-Methylbenzaldehyde => o-Toluate. 2-Methylbenzaldehyde + NADP+ + H2O <=> o-Toluate + NADPH + H+ (R05663, EC 1.2.1.28). Catalysed by benzaldehyde dehydrogenase (NAD): JJJ10_14895.
(7) New starting compound: m-Xylene => 3-Methylbenzyl alcohol. Reaction R05443. No gene is listed for this step.
(8) 3-Methylbenzyl alcohol => 3-Methylbenzaldehyde. 3-Methylbenzyl alcohol + NAD+ <=> 3-Methylbenzaldehyde + NADH + H+ (R05347, EC 1.1.1.90). Catalysed by aryl-alcohol dehydrogenase: JJJ10_25820.
(9) 3-Methylbenzaldehyde => m-Methylbenzoate. 3-Methylbenzaldehyde + NADP+ + H2O <=> m-Methylbenzoate + NADPH + H+ (R05664, EC 1.2.1.28). Catalysed by benzaldehyde dehydrogenase (NAD): JJJ10_14895.

[Reaction sequence 5 (genes listed for only part of it)]
(1) trans-Cinnamate => cis-3-(3-Carboxyethenyl)-3,5-cyclohexadiene-1,2-diol. Reaction R06783. No gene is listed for this step.
(2) cis-3-(3-Carboxyethenyl)-3,5-cyclohexadiene-1,2-diol => trans-2,3-Dihydroxycinnamate. Reaction R06785. No gene is listed for this step.
(3) From the substrate of step 1: trans-Cinnamate => trans-3-Hydroxycinnamate. Reaction R06781. No gene is listed for this step.
(4) trans-3-Hydroxycinnamate => trans-2,3-Dihydroxycinnamate. trans-3-Hydroxycinnamate + Oxygen + NADH + H+ <=> trans-2,3-Dihydroxycinnamate + H2O + NAD+ (R06787, EC 1.14.13.127). Catalysed by 3-(3-hydroxy-phenyl)propionate hydroxylase: JJJ10_12055.
(5) trans-2,3-Dihydroxycinnamate => 2-Hydroxy-6-ketononatrienedioate. trans-2,3-Dihydroxycinnamate + Oxygen <=> 2-Hydroxy-6-ketononatrienedioate (R06788, EC 1.13.11.16). Catalysed by 2,3-dihydroxyphenylpropionate 1,2-dioxygenase: mhpB (JJJ10_12060).
(6) 2-Hydroxy-6-ketononatrienedioate => 2-Hydroxy-2,4-pentadienoate. 2-Hydroxy-6-ketononatrienedioate + H2O <=> 2-Hydroxy-2,4-pentadienoate + Fumarate (R06789, EC 3.7.1.14). Catalysed by 2-hydroxy-6-oxonona-2,4-dienedioate hydrolase: JJJ10_12065.
(7) 2-Hydroxy-2,4-pentadienoate => 4-Hydroxy-2-oxopentanoate. 2-Hydroxy-2,4-pentadienoate + H2O <=> 4-Hydroxy-2-oxopentanoate (R02601, EC 4.2.1.80). Catalysed by 2-keto-4-pentenoate hydratase: mhpD (JJJ10_12070).
(8) 4-Hydroxy-2-oxopentanoate => Acetaldehyde. Reaction R00750. No gene is listed for this step.
(9) Acetaldehyde => Acetyl-CoA. Acetaldehyde + CoA + NAD+ <=> Acetyl-CoA + NADH + H+ (R00228, EC 1.2.1.10). Catalysed by acetaldehyde dehydrogenase / alcohol dehydrogenase: adhE (JJJ10_11740); acetaldehyde dehydrogenase: JJJ10_12075.

[Reaction sequence 6 (genes listed for only part of it)]
(1) Toluene => Benzyl alcohol. Reaction R02550. No gene is listed for this step.
(2) Benzyl alcohol => Benzaldehyde. Benzyl alcohol + NAD+ <=> Benzaldehyde + NADH + H+ (R01763, EC 1.1.1.90). Catalysed by aryl-alcohol dehydrogenase: JJJ10_25820.
(3) Benzaldehyde => Benzoate. Benzaldehyde + NAD+ + H2O <=> Benzoate + NADH + H+ (R01419, EC 1.2.1.28). Catalysed by benzaldehyde dehydrogenase (NAD): JJJ10_14895.

[Further reactions]
2-Hydroxymuconate <=> gamma-Oxalocrotonate (R03966, EC 5.3.2.6). Catalysed by 4-oxalocrotonate tautomerase: JJJ10_13930, pptA (JJJ10_14770).
2-Hydroxy-5-methyl-cis,cis-muconate <=> 2-Oxo-5-methyl-cis-muconate (R05389, EC 5.3.2.6). Catalysed by 4-oxalocrotonate tautomerase: JJJ10_13930, pptA.
Succinate + 2-Hydroxy-2,4-pentadienoate => 2-Hydroxy-6-oxonona-2,4-diene-1,9-dioate. 2-Hydroxy-2,4-pentadienoate + Succinate <=> 2-Hydroxy-6-oxonona-2,4-diene-1,9-dioate + H2O (R02603, EC 3.7.1.14). Catalysed by 2-hydroxy-6-oxonona-2,4-dienedioate hydrolase: JJJ10_12065.
4-Methylcatechol => 3-Methyl-cis,cis-hexadienedioate. 4-Methylcatechol + Oxygen <=> 3-Methyl-cis,cis-hexadienedioate (R05299, EC 1.13.11.1). Catalysed by catechol 1,2-dioxygenase: catA.
3-Methyl-cis,cis-hexadienedioate <=> 3-Methylmuconolactone (R09229, EC 5.5.1.1). Catalysed by muconate cycloisomerase: JJJ10_14665.
Toluate => cis-1,2-Dihydroxy-4-methylcyclohexa-3,5-diene-1-carboxylate. Toluate + Oxygen + NADPH + H+ <=> cis-1,2-Dihydroxy-4-methylcyclohexa-3,5-diene-1-carboxylate + NADP+ (R05291, EC 1.14.12.-). Catalysed by benzoate/toluate 1,2-dioxygenase subunit alpha: JJJ10_14650; benzoate/toluate 1,2-dioxygenase subunit beta: benB; benzoate/toluate 1,2-dioxygenase reductase component: JJJ10_14640.
cis-1,2-Dihydroxy-4-methylcyclohexa-3,5-diene-1-carboxylate => 4-Methylcatechol. cis-1,2-Dihydroxy-4-methylcyclohexa-3,5-diene-1-carboxylate + NADP+ <=> 4-Methylcatechol + CO2 + NADPH + H+ (R05293, EC 1.3.1.67). Catalysed by dihydroxycyclohexadiene carboxylate dehydrogenase: JJJ10_14635.
3,4-Dihydroxybenzoate => 3-Carboxy-cis,cis-muconate. 3,4-Dihydroxybenzoate + Oxygen <=> 3-Carboxy-cis,cis-muconate (R01631, EC 1.13.11.3). Catalysed by protocatechuate 3,4-dioxygenase, alpha subunit: pcaG (JJJ10_15070); protocatechuate 3,4-dioxygenase, beta subunit: pcaH (JJJ10_15065).
3-Carboxy-cis,cis-muconate => 2-Carboxy-2,5-dihydro-5-oxofuran-2-acetate. 2-Carboxy-2,5-dihydro-5-oxofuran-2-acetate <=> 3-Carboxy-cis,cis-muconate (R03307, EC 5.5.1.2). Catalysed by 3-carboxy-cis,cis-muconate cycloisomerase: JJJ10_12915.
2-Carboxy-2,5-dihydro-5-oxofuran-2-acetate => 2-Oxo-2,3-dihydrofuran-5-acetate. 2-Carboxy-2,5-dihydro-5-oxofuran-2-acetate <=> 2-Oxo-2,3-dihydrofuran-5-acetate + CO2 (R03470, EC 4.1.1.44). Catalysed by 4-carboxymuconolactone decarboxylase: pcaC (JJJ10_12925), JJJ10_13850, JJJ10_14160, JJJ10_16915, JJJ10_27020.
4-Hydroxybenzoate => 3,4-Dihydroxybenzoate. 4-Hydroxybenzoate + Oxygen + NADPH + H+ <=> 3,4-Dihydroxybenzoate + NADP+ + H2O (R01298, EC 1.14.13.2). Catalysed by p-hydroxybenzoate 3-monooxygenase: pobA (JJJ10_24060).
Benzoate => (1R,6S)-1,6-Dihydroxycyclohexa-2,4-diene-1-carboxylate. Benzoate + NADPH + H+ + Oxygen <=> (1R,6S)-1,6-Dihydroxycyclohexa-2,4-diene-1-carboxylate + NADP+ (R05622, EC 1.14.12.10). Catalysed by benzoate/toluate 1,2-dioxygenase subunit alpha: JJJ10_14650; benzoate/toluate 1,2-dioxygenase subunit beta: benB; benzoate/toluate 1,2-dioxygenase reductase component: JJJ10_14640.
3-Hydroxybenzaldehyde => 3-Hydroxybenzoate. 3-Hydroxybenzaldehyde + NAD+ + H2O <=> 3-Hydroxybenzoate + NADH + H+ (R07667, EC 1.2.1.28). Catalysed by benzaldehyde dehydrogenase (NAD): JJJ10_14895.
Phenol => 4-Hydroxybenzoate. 4-Hydroxybenzoate <=> Phenol + CO2 (R01238, EC 4.1.1.61). Catalysed by vanillate/4-hydroxybenzoate decarboxylase subunit C: JJJ10_05975; flavin prenyltransferase: JJJ10_04825, JJJ10_05970, JJJ10_08000, JJJ10_09810; vanillate/4-hydroxybenzoate decarboxylase subunit D: JJJ10_05980.
4-Hydroxyphenylacetate => 3,4-Dihydroxyphenylacetate. 4-Hydroxyphenylacetate + Oxygen + NADH + H+ <=> 3,4-Dihydroxyphenylacetate + NAD+ + H2O (R02698, EC 1.14.14.9). Catalysed by 4-hydroxyphenylacetate 3-monooxygenase: JJJ10_13550, hpaB (JJJ10_24255); flavin reductase (NADH): JJJ10_24260.
3-(3-Hydroxyphenyl)propanoic acid => 3-(2,3-Dihydroxyphenyl)propanoate. 3-(3-Hydroxyphenyl)propanoic acid + Oxygen + NADH + H+ <=> 3-(2,3-Dihydroxyphenyl)propanoate + H2O + NAD+ (R06786, EC 1.14.13.127). Catalysed by 3-(3-hydroxy-phenyl)propionate hydroxylase: JJJ10_12055.
3-(2,3-Dihydroxyphenyl)propanoate => 2-Hydroxy-6-oxonona-2,4-diene-1,9-dioate. 3-(2,3-Dihydroxyphenyl)propanoate + Oxygen <=> 2-Hydroxy-6-oxonona-2,4-diene-1,9-dioate (R04376, EC 1.13.11.16). Catalysed by 2,3-dihydroxyphenylpropionate 1,2-dioxygenase: mhpB.
1-Hydroxymethylnaphthalene => 1-Naphthaldehyde. 1-Hydroxymethylnaphthalene + NAD+ <=> 1-Naphthaldehyde + NADH + H+ (R06917, EC 1.1.1.1). Catalysed by alcohol dehydrogenase: fucO (JJJ10_27200); S-(hydroxymethyl)glutathione dehydrogenase / alcohol dehydrogenase: JJJ10_15090; acetaldehyde dehydrogenase / alcohol dehydrogenase: adhE; alcohol dehydrogenase, propanol-preferring: adhP (JJJ10_14565).
(2-Naphthyl)methanol => 2-Naphthaldehyde. (2-Naphthyl)methanol + NAD+ <=> 2-Naphthaldehyde + NADH + H+ (R06927, EC 1.1.1.1). Catalysed by alcohol dehydrogenase: fucO; S-(hydroxymethyl)glutathione dehydrogenase / alcohol dehydrogenase: JJJ10_15090; acetaldehyde dehydrogenase / alcohol dehydrogenase: adhE; alcohol dehydrogenase, propanol-preferring: adhP.
2-Fluorobenzoate => 6-Fluorocyclohexadiene-cis,cis-1,2-diol-1-carboxylate. 2-Fluorobenzoate + NADH + H+ + Oxygen <=> 6-Fluorocyclohexadiene-cis,cis-1,2-diol-1-carboxylate + NAD+ (R08101, EC 1.14.12.10). Catalysed by benzoate/toluate 1,2-dioxygenase subunit alpha: JJJ10_14650; benzoate/toluate 1,2-dioxygenase subunit beta: benB; benzoate/toluate 1,2-dioxygenase reductase component: JJJ10_14640.
3-Fluorobenzoate => 5-Fluorocyclohexadiene-cis,cis-1,2-diol-1-carboxylate. 3-Fluorobenzoate + NADH + H+ + Oxygen <=> 5-Fluorocyclohexadiene-cis,cis-1,2-diol-1-carboxylate + NAD+ (R08109, EC 1.14.12.10). Catalysed by benzoate/toluate 1,2-dioxygenase subunit alpha: JJJ10_14650; benzoate/toluate 1,2-dioxygenase subunit beta: benB; benzoate/toluate 1,2-dioxygenase reductase component: JJJ10_14640.
5-Fluorocyclohexadiene-cis,cis-1,2-diol-1-carboxylate => 4-Fluorocatechol. 5-Fluorocyclohexadiene-cis,cis-1,2-diol-1-carboxylate + NAD+ <=> 4-Fluorocatechol + NADH + CO2 + H+ (R08112, EC 1.3.1.25). Catalysed by dihydroxycyclohexadiene carboxylate dehydrogenase: JJJ10_14635.
4-Fluorobenzoate => 4-Fluorocyclohexadiene-cis,cis-1,2-diol-1-carboxylate. 4-Fluorobenzoate + NADH + H+ + Oxygen <=> 4-Fluorocyclohexadiene-cis,cis-1,2-diol-1-carboxylate + NAD+ (R08110, EC 1.14.12.10). Catalysed by benzoate/toluate 1,2-dioxygenase subunit alpha: JJJ10_14650; benzoate/toluate 1,2-dioxygenase subunit beta: benB; benzoate/toluate 1,2-dioxygenase reductase component: JJJ10_14640.
4-Fluorocyclohexadiene-cis,cis-1,2-diol-1-carboxylate => 4-Fluorocatechol. 4-Fluorocyclohexadiene-cis,cis-1,2-diol-1-carboxylate + NAD+ <=> 4-Fluorocatechol + NADH + CO2 + H+ (R08113, EC 1.3.1.25). Catalysed by dihydroxycyclohexadiene carboxylate dehydrogenase: JJJ10_14635.

Name of this pathway: Degradation of aromatic compounds - Klebsiella grimontii
KEGG pathway kgr01220
Class: Pathway map

[Modules complete in this genome]
Homoprotocatechuate degradation, homoprotocatechuate => 2-oxohept-3-enedioate (M00533)
Benzoate degradation, benzoate => catechol / methylbenzoate => methylcatechol (M00551)
Catechol ortho-cleavage, catechol => 3-oxoadipate (M00568)
